Adenine and Adenosine Salvage II (PW686799)

Organism: Odoribacter laneus YIT 12061
Category: Metabolic
Propagated by homology from PW002071

Summary
The salvage of adenine begins with adenine being transporter into the cytosol through a adeP hydrogen symporter. Once in the cytosol adenine is degraded by reacting with a ribose-1-phosphate through an adenosine phosphorylase resulting in the release of a phosphate and adenosine. Adenosine is then deaminated by reacting with water, a hydrogen ion and an adenosine deaminase resulting in the release of an ammonium and a inosine . Inosine can then be phosphorylated through an ATP driven inosine kinase resulting in the release of an ADP, a hydrogen ion and a IMP